# Cardiolipin Biosynthesis CL(14:0/15:0/i-18:0/i-24:0) (PW201312)

Organism: Homo sapiens
Category: Metabolic

## Description
Cardiolipin (CL) is an important component of the inner mitochondrial membrane where it constitutes about 20% of the total lipid composition. It is essential for the optimal function of numerous enzymes that are involved in mitochondrial energy metabolism (Wikipedia). Cardiolipin biosynthesis occurs mainly in the mitochondria, but there also exists an alternative synthesis route for CDP-diacylglycerol that takes place in the endoplasmic reticulum. This second route may supplement this pathway. All membrane-localized enzymes are coloured dark green in the image. First, dihydroxyacetone phosphate (or glycerone phosphate) from glycolysis is used by the cytosolic enzyme glycerol-3-phosphate dehydrogenase [NAD(+)] to synthesize sn-glycerol 3-phosphate. Second, the mitochondrial outer membrane enzyme glycerol-3-phosphate acyltransferase esterifies an acyl-group to the sn-1 position of sn-glycerol 3-phosphate to form 1-acyl-sn-glycerol 3-phosphate (lysophosphatidic acid or LPA). Third, the enzyme 1-acyl-sn-glycerol-3-phosphate acyltransferase converts LPA into phosphatidic acid (PA or 1,2-diacyl-sn-glycerol 3-phosphate) by esterifying an acyl-group to the sn-2 position of the glycerol backbone. PA is then transferred to the inner mitochondrial membrane to continue cardiolipin synthesis. Fourth, magnesium-dependent phosphatidate cytidylyltransferase catalyzes the conversion of PA into CDP-diacylglycerol. Fifth, CDP-diacylglycerol--glycerol-3-phosphate 3-phosphatidyltransferase synthesizes phosphatidylglycerophosphate (PGP). Sixth, phosphatidylglycerophosphatase and protein-tyrosine phosphatase dephosphorylates PGP to form phosphatidylglycerol (PG). Last, cardiolipin synthase catalyzes the synthesis of cardiolipin by transferring a phosphatidyl group from a second CDP-diacylglycerol to PG. It requires a divalent metal cation cofactor.

## Proteins
Glycerol-3-phosphate dehydrogenase [NAD(+)], cytoplasmic (GPD1, P21695); 1-Acyl-sn-glycerol-3-phosphate acyltransferase epsilon (AGPAT5, Q9NUQ2); Phosphatidate cytidylyltransferase 2 (CDS2, O95674); CDP-diacylglycerol--glycerol-3-phosphate 3-phosphatidyltransferase, mitochondrial (PGS1, Q32NB8); Phosphatidylglycerophosphatase and protein-tyrosine phosphatase 1 (PTPMT1, Q8WUK0); Cardiolipin synthase (CRLS1, Q9UJA2); Glycerol-3-phosphate acyltransferase

## Genes in the diagram
GPAM

## Metabolites
CDP-DG(14:0/15:0); CDP-DG(i-18:0/i-24:0); Coenzyme A; Cytidine monophosphate; Cytidine triphosphate; Dihydroxyacetone phosphate; Glycerol 3-phosphate; Hydrogen Ion; LysoPA(14:0/0:0); NAD; NADH; PA(14:0/15:0); Pentadecanoyl-CoA; PG(16:0/16:0); PGP(14:0/15:0); Phosphate; Pyrophosphate; Tetradecanoyl-CoA ; Water

## Reactions among these elements
1. Dihydroxyacetone phosphate + NADH => Glycerol 3-phosphate + NAD; catalyst: Glycerol-3-phosphate dehydrogenase [NAD(+)], cytoplasmic (GPD1)
2. CDP-DG(14:0/15:0) + Glycerol 3-phosphate => PGP(14:0/15:0) + Cytidine monophosphate; catalyst: CDP-diacylglycerol--glycerol-3-phosphate 3-phosphatidyltransferase, mitochondrial
3. Tetradecanoyl-CoA  + Glycerol 3-phosphate => Coenzyme A + LysoPA(14:0/0:0); catalyst: Glycerol-3-phosphate acyltransferase (GPAM), glycerol-3-phosphate acyltransferase
4. LysoPA(14:0/0:0) + Pentadecanoyl-CoA => Coenzyme A + PA(14:0/15:0); catalyst: 1-Acyl-sn-glycerol-3-phosphate acyltransferase epsilon

## References
PMID 16678169, PMID 21173190, PMID 22409430, PMID 18238778